SRR9220542.asm1 (Gibbons-Lab/2021_microbiome_course_data): Metabolite Repair
Organism: an organism or community that the file does not name
8 reactions and 2 genes.
The model file names no subsystems; reactions are grouped by the subsystem or pathway that their identifiers have in BiGG, VMH, KEGG or MetaCyc, so a group may be only a fragment of its pathway.

- H2O + NADH => (R)-NADHX in the cytosol. NADH hydratase, encoded by k141_54_87 (can also be spontaneous).
- Adenosine 5'-(3-{5-[(2S)-5-carbamoyl-2-hydroxy-3,4-dihydropyridin-1-yl]-5-deoxy-?-D-ribofuranosyl} dihydrogen diphosphate) <=> (R)-NADHX in the cytosol. NADHX epimerase, encoded by k141_37_37.
- H2O + NADH => Adenosine 5'-(3-{5-[(2S)-5-carbamoyl-2-hydroxy-3,4-dihydropyridin-1-yl]-5-deoxy-?-D-ribofuranosyl} dihydrogen diphosphate) in the cytosol. NADH hydratase, encoded by k141_54_87 (can also be spontaneous).
- ADP + Adenosine 5'-(3-{5-[(2S)-5-carbamoyl-2-hydroxy-3,4-dihydropyridin-1-yl]-5-deoxy-?-D-ribofuranosyl} dihydrogen diphosphate) => AMP + H+ + NADH + Phosphate in the cytosol. NADHX dehydratase, encoded by k141_37_37.
- H2O + NADPH => (R)-NADPHX in the cytosol. NADPH hydratase, encoded by k141_54_87 (can also be spontaneous).
- (R)-NADPHX <=> (S)-NADPHX in the cytosol. NADPHX epimerase, encoded by k141_37_37.
- ADP + (S)-NADPHX => AMP + H+ + NADPH + Phosphate in the cytosol. NADPHX dehydratase, encoded by k141_37_37.
- H2O + NADPH => (S)-NADPHX in the cytosol. NADPH hydratase, encoded by k141_54_87 (can also be spontaneous).